Pentose and glucuronate interconversions in Ligilactobacillus salivarius
Subsystem of Lactobacillus salivarius strain KLW009 (Tjmoutinho/Lactobacillus), a genome-scale metabolic model of Ligilactobacillus salivarius. It holds 9 reactions and 13 genes.
The model file names no subsystems; reactions are grouped by the subsystem or pathway that their identifiers have in BiGG, VMH, KEGG or MetaCyc, so a group may be only a fragment of its pathway.

1. Xylitol:NAD+ 2-oxidoreductase (D-xylulose-forming), EC 1.1.1.9
   NAD + Xylitol <=> NADH + H+ + D-Lyxulose  (cytosol)
   Genes: 1624__SBML_DOTcSBML_DOT__peg_._1416

2. D-xylose aldose-ketose-isomerase, EC 5.3.1.5
   Xylose <=> D-Lyxulose  (cytosol)
   Genes: 1624__SBML_DOTcSBML_DOT__peg_._1145

3. UTP:alpha-D-glucose-1-phosphate uridylyltransferase, EC 2.7.7.9
   UTP + Glucose-1-phosphate <=> PPi + UDP-glucose  (cytosol)
   Genes: 1624__SBML_DOTcSBML_DOT__peg_._1675

4. UDP-glucose:NAD+ 6-oxidoreductase, EC 1.1.1.22
   H2O + 2 NAD + UDP-glucose <=> 2 NADH + 3 H+ + UDPglucuronate  (cytosol)
   Genes: 1624__SBML_DOTcSBML_DOT__peg_._480

5. 2-Dehydro-3-deoxy-D-gluconate:NAD+ 5-oxidoreductase, EC 1.1.1.125, 1.1.1.127
   NAD + 2-keto-3-deoxygluconate <=> NADH + H+ + 2,5-Diketo-3-deoxy-D-gluconate  (cytosol)
   Genes: 1624__SBML_DOTcSBML_DOT__peg_._1203 or 1624__SBML_DOTcSBML_DOT__peg_._1203

6. L-ribulose-5-phosphate 3-epimerase, EC 5.-.-.-, 5.1.3.1, 5.1.3.22
   L-ribulose-5-phosphate <=> L-Xylulose 5-phosphate  (cytosol)
   Genes: 1624__SBML_DOTcSBML_DOT__peg_._1357 or 1624__SBML_DOTcSBML_DOT__peg_._1830

7. L-Arabitol:NADP+ 1-oxidoreductase, EC 1.1.1.21
   NADP + L-Lyxitol <=> NADPH + H+ + L-Arabinose  (cytosol)
   Genes: 1624__SBML_DOTcSBML_DOT__peg_._1478 or 1624__SBML_DOTcSBML_DOT__peg_._1767 or 1624__SBML_DOTcSBML_DOT__peg_._854

8. L-Arabinose aldose-ketose-isomerase, EC 5.3.1.4
   L-Arabinose <=> L-Ribulose  (cytosol)
   Genes: 1624__SBML_DOTcSBML_DOT__peg_._1525

9. L-xylulose 1-phosphate glycolaldehyde-lyase (glycerone-phosphate-forming), EC 4.1.2.19
   L-Xylulose 1-phosphate <=> Glycerone-phosphate + Glycolaldehyde  (cytosol)
   Genes: 1624__SBML_DOTcSBML_DOT__peg_._1414 or 1624__SBML_DOTcSBML_DOT__peg_._1823